Model Exported from COBRA Toolbox (emilpaulitz/PCM): ABA precursors
Organism: an organism or community that the file does not name
10 reactions and 3 genes.

- Violaxanthin → neoxanthin in the chloroplast. violaxanthin-neoxanthin isomerase (epoxide-opening) (EC 5.3.99.9), no gene assigned.
- neoxanthin → Violaxanthin in the chloroplast. violaxanthin-neoxanthin isomerase (epoxide-opening) (reversible) (EC 5.3.99.9), no gene assigned.
- neoxanthin → 9'-cis-Neoxanthin in the chloroplast. rxn04758 (EC 1.14.15.24), encoded by ATTul_0_4G33090.
- 9'-cis-Neoxanthin → neoxanthin in the chloroplast. R06949 (reversible) (EC 1.14.15.24), encoded by ATTul_0_4G33090.
- neoxanthin → 9'-cis-Neoxanthin in the chloroplast. rxn04758 (EC 1.14.15.24), encoded by ATTul_0_5G51110.
- 9'-cis-Neoxanthin → neoxanthin in the chloroplast. R06949 (reversible) (EC 1.14.15.24), encoded by ATTul_0_5G51110.
- O2, oxygen + 9'-cis-Neoxanthin → Xanthoxin + C25-Allenic-apo-aldehyde in the chloroplast. 9'-cis-Neoxanthin:9-cis-epoxycarotenoid dioxygenase (EC 1.13.11.51), encoded by ATTul_0_3G23460.
- Xanthoxin + C25-Allenic-apo-aldehyde → O2, oxygen + 9'-cis-Neoxanthin in the chloroplast. 9'-cis-Neoxanthin:9-cis-epoxycarotenoid dioxygenase (reversible) (EC 1.13.11.51), encoded by ATTul_0_3G23460.
- Xanthoxin [chloroplast] → Xanthoxin [cytosol]. Xanthoxin transporter, precursor for ABA production, no gene assigned.
Boundary reactions, chloroplast, leaves the system: C25-Allenic-apo-aldehyde.